BiGGr 562_48251: Valine, Leucine, and Isoleucine Metabolism
Organism: Escherichia coli (genome 562.48251)
16 reactions and 16 genes.
The model file names no subsystems; reactions are grouped by the subsystem or pathway that their identifiers have in BiGG, VMH, KEGG or MetaCyc, so a group may be only a fragment of its pathway.

reaction | equation | compartment | EC | gene rule | PMID
IPMD: 3-isopropylmalate dehydrogenase | (2R,3S)-3-isopropylmalate(2-) + NAD(1-) => (2S)-2-isopropyl-3-oxosuccinate(2-) + hydron + NADH(2-) | cytosol | 1.1.1.85 | HDIPCFJB_04018 or HDIPCFJB_02066 | -
OMCDC: 2-Oxo-4-methyl-3-carboxypentanoate decarboxylation | (2S)-2-isopropyl-3-oxosuccinate(2-) + hydron => 4-methyl-2-oxopentanoate + CO2 | cytosol | 1.1.1.85 | none (spontaneous) | -
LEUTAi: leucine transaminase (irreversible) | 4-methyl-2-oxopentanoate + L-glutamate(1-) => 2-oxoglutarate(2-) + L-leucine zwitterion | cytosol | 2.6.1.42, 2.6.1.6, 2.6.1.67 | HDIPCFJB_04777 or HDIPCFJB_04477 | -
ILETA: isoleucine transaminase | 2-oxoglutarate(2-) + L-isoleucine zwitterion <=> (S)-3-methyl-2-oxovalerate + L-glutamate(1-) | cytosol | 2.6.1.42 | HDIPCFJB_04777 | -
VALTA: valine transaminase | 2-oxoglutarate(2-) + L-valine zwitterion <=> 3-methyl-2-oxobutanoate + L-glutamate(1-) | cytosol | 2.6.1.42, 2.6.1.6 | HDIPCFJB_04777 | -
IPPS: 2-isopropylmalate synthase | 3-methyl-2-oxobutanoate + acetyl-CoA(4-) + H2O => (2S)-2-isopropylmalate(2-) + coenzyme A(4-) + hydron | cytosol | 2.3.3.13 | HDIPCFJB_04017 | -
IPPMIb: 2-isopropylmalate hydratase | 2-isopropylmaleate(2-) + H2O <=> (2S)-2-isopropylmalate(2-) | cytosol | 4.2.1.33 | HDIPCFJB_04020 and HDIPCFJB_04019 | -
ACHBS: 2-aceto-2-hydroxybutanoate synthase | 2-oxobutanoate + hydron + pyruvate => (S)-2-acetyl-2-hydroxybutanoate + CO2 | cytosol | 2.2.1.6 | (HDIPCFJB_00032 and HDIPCFJB_00031) or (HDIPCFJB_04015 and HDIPCFJB_04014) | -
KARA2: ketol-acid reductoisomerase (2-Acetolactate) | (S)-2-acetyl-2-hydroxybutanoate + hydron + NADPH(4-) <=> (2R,3R)-2,3-dihydroxy-3-methylpentanoate + NADP(3-) | cytosol | 1.1.1.86 | HDIPCFJB_04773 | -
DHAD2: Dihydroxy-acid dehydratase (2,3-dihydroxy-3-methylpentanoate) | (2R,3R)-2,3-dihydroxy-3-methylpentanoate => (S)-3-methyl-2-oxovalerate + H2O | cytosol | 4.2.1.9 | HDIPCFJB_04776 | -
KARA1: ketol-acid reductoisomerase (2,3-dihydroxy-3-methylbutanoate) | (R)-2,3-dihydroxy-3-methylbutanoate + NADP(3-) <=> (2S)-2-hydroxy-2-methyl-3-oxobutanoate + hydron + NADPH(4-) | cytosol | 1.1.1.383, 1.1.1.86 | HDIPCFJB_04773 | -
ACLS: acetolactate synthase | hydron + 2 pyruvate => (2S)-2-hydroxy-2-methyl-3-oxobutanoate + CO2 | cytosol | 2.2.1.6 | (HDIPCFJB_04015 and HDIPCFJB_04014) or (HDIPCFJB_00032 and HDIPCFJB_00031) | -
VPAMTr: Valine-pyruvate aminotransferase | 3-methyl-2-oxobutanoate + L-alanine <=> pyruvate + L-valine zwitterion | cytosol | 2.6.1.66 | HDIPCFJB_00143 | -
DHAD1: dihydroxy-acid dehydratase (2,3-dihydroxy-3-methylbutanoate) | (R)-2,3-dihydroxy-3-methylbutanoate => 3-methyl-2-oxobutanoate + H2O | cytosol | 4.2.1.9 | HDIPCFJB_04776 | -
IPPMIa: 3-isopropylmalate dehydratase | (2R,3S)-3-isopropylmalate(2-) <=> 2-isopropylmaleate(2-) + H2O | cytosol | 4.2.1.33 | HDIPCFJB_04020 and HDIPCFJB_04019 | -
THRD_L: L-threonine deaminase | L-threonine zwitterion => 2-oxobutanoate + ammonium | cytosol | 4.3.1.19 | HDIPCFJB_04775 or HDIPCFJB_00628 | -

Genes: HDIPCFJB_04777, HDIPCFJB_04020, HDIPCFJB_04019, HDIPCFJB_00032, HDIPCFJB_00031, HDIPCFJB_04015, HDIPCFJB_04014, HDIPCFJB_04776, HDIPCFJB_04477, HDIPCFJB_04018, HDIPCFJB_02066, HDIPCFJB_04773, HDIPCFJB_04017, HDIPCFJB_04775, HDIPCFJB_00628, HDIPCFJB_00143